Ubiquinone and other terpenoid-quinone biosynthesis in Clostridium baratii str. Sullivan
Subsystem of 1415775.6 (emmamglass/PATHGENN), a genome-scale metabolic model of Clostridium baratii str. Sullivan. It holds 17 reactions and 16 genes.
The model file names no subsystems; reactions are grouped by the subsystem or pathway that their identifiers have in BiGG, VMH, KEGG or MetaCyc, so a group may be only a fragment of its pathway.
Gene identifiers with a prefix, such as cbv:U729_1854, appear to be sequence matches in KEGG and can belong to other species.

- L-Tyrosine + 2-Oxoglutarate <-> p-hydroxyphenylpyruvate + L-Glutamate in the cytosol. Tyrosine Transaminase (EC 2.6.1.1, 2.6.1.5, 2.6.1.57), encoded by cbv:U729_1854 or cbv:U729_768 or mdv:C5Q96_00430 or cbv:U729_82 or cku:UL82_00420.
- S-Adenosyl-L-methionine + 2-Polyprenyl-6-methoxy-1,4-benzoquinone <-> 2-Polyprenyl-3-methyl-6-methoxy-1,4-benzoquinone + S-Adenosyl-homocysteine + H+ in the cytosol. R08774 (EC 2.1.1.201), encoded by marm:YQ22_03845.
- 2dmmq7 + S-Adenosyl-L-methionine <-> mql7 + S-Adenosyl-homocysteine + H+ in the cytosol. S-Adenosyl-L-Methione:Demethylmenaquinone Methyltransferase (EC 2.1.1.163), encoded by marm:YQ22_03845.
- Demethylmenaquinol + S-Adenosyl-L-methionine <-> Menaquinol + S-Adenosyl-homocysteine + H+ in the cytosol. S-adenosyl-L-methione:demethylmenaquinol methyltransferase (EC 2.1.1.163), encoded by marm:YQ22_03845.
- 2-Octaprenyl-3-methyl-5-hydroxy-6-methoxy-1,4-benzoquinone + S-Adenosyl-L-methionine <-> Ubiquinone-8 + S-Adenosyl-homocysteine + 3 H+ in the cytosol. R05614 (EC 2.1.1.64), encoded by pmic:NW74_07320.
- 2-Octaprenyl-6-hydroxyphenol + S-Adenosyl-L-methionine <-> 2-Octaprenyl-6-methoxyphenol + S-Adenosyl-homocysteine + H+ in the cytosol. S-Adenosyl-L-Methionine:3-(All-Trans-Octaprenyl)Benzene-1,2-Diol 2-O-Methyltransferase (EC 2.1.1.222), encoded by pmic:NW74_07320.
- 3-Polyprenylcatechol + S-Adenosyl-L-methionine <-> 2-Polyprenyl-6-methoxyphenol + S-Adenosyl-homocysteine + H+ in the cytosol. S-Adenosyl-L-Methionine:3-Polyprenylcatechol 1-O-Methyltransferase; (EC 2.1.1.-, 2.1.1.222), encoded by pmic:NW74_07320.
- 2-Polyprenyl-3-methyl-5-hydroxy-6-methoxy-1,4-benzoquinone + S-Adenosyl-L-methionine <-> Q + S-Adenosyl-homocysteine in the cytosol. R08781 (EC 2.1.1.114, 2.1.1.64), encoded by pmic:NW74_07320.
- NADH + H+ + mql7 <-> NAD + Menaquinol in the cytosol. Nadh:Menaquinone Oxidoreductase (EC 1.6.5.2), encoded by dwd:DSCW_49790 or pmx:PERMA_1087 or mpd:MCP_2752 or bxe:Bxe_A1917.
- 2-Octaprenyl-6-methoxy-1,4-benzoquinone + S-Adenosyl-L-methionine -> 2-Octaprenyl-3-methyl-6-methoxy-1,4-benzoquinone + S-Adenosyl-homocysteine + H+ in the cytosol. rxn03397_c (EC 2.1.1.201), encoded by marm:YQ22_03845.
- 1-4-Dihydroxy-2-naphthoate + Phytyl diphosphate -> Demethylphylloquinone + CO2 + PPi + 2 H+ in the cytosol. rxn04673 (EC 2.5.1.-), encoded by cbv:U729_224.
- Demethylphylloquinone + S-Adenosyl-L-methionine -> Vitamin K1 + S-Adenosyl-homocysteine + H+ in the cytosol. rxn04674 (EC 2.1.1.163), encoded by marm:YQ22_03845.
- delta-Tocopherol + S-Adenosyl-L-methionine -> beta-Tocopherol + S-Adenosyl-homocysteine + H+ in the cytosol. RXN-2562 (EC 2.1.1.95), encoded by cwa:CwatDRAFT_0798.
- gamma-Tocopherol + S-Adenosyl-L-methionine -> Vitamin E + S-Adenosyl-homocysteine + H+ in the cytosol. S-adenosyl-L-methionine:gamma-tocopherol 5-O-methyltransferase (EC 2.1.1.95), encoded by cwa:CwatDRAFT_0798.
- 2-Polyprenylphenol + CO2 <-> 4-Hydroxy-3-polyprenylbenzoate + H+ in the cytosol. 4-hydroxy-3-polyprenylbenzoate carboxy-lyase (EC 4.1.1.-), encoded by cbv:U729_2101 or cbv:U729_2099.
- Polyprenyl diphosphate + 4-Hydroxybenzoate <-> PPi + H+ + 4-Hydroxy-3-polyprenylbenzoate in the cytosol. Polyisopentenylpyrolinate:4-hydroxybenzoate nonaprenyltransferase (EC 2.5.1.-, 2.5.1.39), encoded by cbv:U729_2100.
- 4-Hydroxybenzoate + Farnesylfarnesylgeraniol -> 3-Octaprenyl-4-hydroxybenzoate + PPi + H+ in the cytosol. All-Trans-Octaprenyl-Diphosphate:4-Hydroxybenzoate 3-Octaprenyltransferase (EC 2.5.1.-, 2.5.1.39), encoded by cbv:U729_2100.